Pentose phosphate pathway in Lactobacillus casei (strain BL23)
Subsystem of Path2Models BMID000000140353, a genome-scale metabolic model of Lactobacillus casei (strain BL23). It holds 33 reactions and 76 genes.
The model assigns no subsystems; reactions are grouped by the KEGG pathway of their KEGG reaction, so a group may be only a fragment of its pathway. Arrows are two-way because the pipeline did not curate directions.

reaction | equation | compartment | EC | gene rule | PMID
D-fructose-1,6-bisphosphate D-glyceraldehyde-3-phosphate-lyase (glycerone-phosphate-forming) | D-fructofuranose 1,6-bisphosphate(4-) <=> D-glyceraldehyde 3-phosphate + glycerone phosphate | intracellular | 4.1.2.13 | LCABL_03500 or LCABL_03930 or LCABL_04060 or LCABL_04290 or LCABL_05010 or MetaCyc_GCHL_219_MONOMER or MetaCyc_GCHL_341_MONOMER or MetaCyc_GCHL_381_MONOMER or MetaCyc_GCHL_417_MONOMER or MetaCyc_GCHL_488_MONOMER or MetaCyc_GCHL_2909_MONOMER or MetaCyc_GCHL_2914_MONOMER | -
2-dehydro-3-deoxy-D-gluconate-6-phosphate D-glyceraldehyde-3-phosphate-lyase | pyruvate + D-glyceraldehyde 3-phosphate <=> 2-dehydro-3-deoxy-6-phosphonato-D-gluconate(3-) | intracellular | 4.1.2.-, 4.1.2.14 | LCABL_00520 or LCABL_28630 or MetaCyc_GCHL_51_MONOMER or MetaCyc_GCHL_2828_MONOMER | -
ATP:2-dehydro-3-deoxy-D-gluconate 6-phosphotransferase | H(+) + 2-dehydro-3-deoxy-6-phosphonato-D-gluconate(3-) + ADP <=> ATP + 2-dehydro-3-deoxy-D-gluconate | intracellular | 2.7.1.45 | LCABL_28640 or MetaCyc_GCHL_2829_MONOMER | -
6-Phospho-D-gluconate hydro-lyase(2-dehydro-3-deoxy-6-phospho-D-gluconate-forming) | H2O + 2-dehydro-3-deoxy-6-phosphonato-D-gluconate(3-) <=> 6-phosphonatooxy-D-gluconate | intracellular | 4.2.1.12 | - | -
6-phospho-D-gluconate:NADP+ 2-oxidoreductase (decarboxylating) | CO(2) + D-ribulose 5-phosphate(2-) + NADPH <=> 6-phosphonatooxy-D-gluconate + NADP(+) | intracellular | 1.1.1.-, 1.1.1.44 | LCABL_02270 or LCABL_18990 or MetaCyc_GCHL_222_MONOMER or MetaCyc_GCHL_1876_MONOMER | -
6-Phospho-D-glucono-1,5-lactone lactonohydrolase | H2O + 6-O-phosphono-D-glucono-1,5-lactone <=> H(+) + 6-phosphonatooxy-D-gluconate | intracellular | 3.1.1.31 | LCABL_10210 or MetaCyc_GCHL_824_MONOMER | -
ATP:D-Gluconate 6-phosphotransferase | H(+) + 6-phosphonatooxy-D-gluconate + ADP <=> ATP + D-gluconate | intracellular | 2.7.1.12 | LCABL_02280 or MetaCyc_GCHL_223_MONOMER | -
D-Glucono-1,5-lactone lactonohydrolase | H2O + D-glucono-1,5-lactone <=> H(+) + D-gluconate | intracellular | 3.1.1.17 | - | -
D-glucose-6-phosphate:NADP+ 1-oxidoreductase | H(+) + 6-O-phosphono-D-glucono-1,5-lactone + NADPH <=> NADP(+) + beta-D-glucose 6-phosphate(2-) | intracellular | 1.1.1.49 | LCABL_08400 or MetaCyc_GCHL_824_MONOMER | -
alpha-D-Glucose 6-phosphate ketol-isomerase | alpha-D-glucose 6-phosphate(2-) <=> beta-D-glucose 6-phosphate(2-) | intracellular | 5.1.3.15, 5.3.1.9 | LCABL_12870 | -
beta-D-Glucose:NADP+ 1-oxoreductase | H(+) + D-glucono-1,5-lactone + NADPH <=> beta-D-glucose + NADP(+) | intracellular | 1.1.1.119, 1.1.1.47 | LCABL_23550 or MetaCyc_GCHL_2324_MONOMER | -
beta-D-Glucose:NAD+ 1-oxoreductase | H(+) + NADH(2-) + D-glucono-1,5-lactone <=> beta-D-glucose + NAD(+) | intracellular | 1.1.1.118, 1.1.1.47 | LCABL_23550 | -
beta-D-Glucose:oxygen 1-oxidoreductase | beta-D-glucose + dioxygen <=> hydrogen peroxide + D-glucono-1,5-lactone | intracellular | 1.1.3.4, 1.1.3.5 | LCABL_23550 | -
D-glyceraldehyde 3-phosphate:NADP+ oxidoreductase | H2O + NADP(+) + D-glyceraldehyde 3-phosphate <=> 2 H(+) + 3-phospho-D-glycerate + NADPH | intracellular | 1.2.1.9 | MetaCyc_GCHL_1110_MONOMER | -
2-deoxy-D-ribose-5-phosphate acetaldehyde-lyase (D-glyceraldehyde-3-phosphate-forming) | D-glyceraldehyde 3-phosphate + acetaldehyde <=> 2-deoxy-D-ribofuranose 5-phosphate(2-) | intracellular | 4.1.2.4 | LCABL_00070 or LCABL_02740 or LCABL_06340 or MetaCyc_GCHL_2882_MONOMER or MetaCyc_GCHL_7_MONOMER or MetaCyc_GCHL_266_MONOMER or MetaCyc_GCHL_619_MONOMER | -
R02750 | H(+) + 2-deoxy-D-ribofuranose 5-phosphate(2-) + ADP <=> ATP + Deoxyribose | intracellular | 2.7.1.15 | LCABL_03260 | -
2-deoxy-D-ribose 1-phosphate 1,5-phosphomutase | 2-deoxy-alpha-D-ribose 1-phosphate(2-) <=> 2-deoxy-D-ribofuranose 5-phosphate(2-) | intracellular | 5.4.2.7 | LCABL_02750 or LCABL_25260 or MetaCyc_GCHL_267_MONOMER or MetaCyc_GCHL_2495_MONOMER | -
D-Xylulose 5-phosphate D-glyceraldehyde-3-phosphate-lyase (adding phosphate; acetyl-phosphate-forming) | H2O + acetyl phosphate(2-) + D-glyceraldehyde 3-phosphate <=> D-xylulose 5-phosphate(2-) + phosphate | intracellular | 4.1.2.22, 4.1.2.9 | LCABL_01680 or LCABL_29270 or MetaCyc_GCHL_163_MONOMER or MetaCyc_GCHL_2891_MONOMER | -
D-Ribulose-5-phosphate 3-epimerase | D-xylulose 5-phosphate(2-) <=> D-ribulose 5-phosphate(2-) | intracellular | 5.1.3.1 | LCABL_18350 or LCABL_29200 or MetaCyc_GCHL_1812_MONOMER or MetaCyc_GCHL_2884_MONOMER | -
D-ribose-5-phosphate aldose-ketose-isomerase | D-ribulose 5-phosphate(2-) <=> D-ribose 5-phosphate | intracellular | 5.3.1.20, 5.3.1.6 | LCABL_24940 or LCABL_28660 or LCABL_29160 or MetaCyc_GCHL_2463_MONOMER or MetaCyc_GCHL_2831_MONOMER or MetaCyc_GCHL_2880_MONOMER | -
ATP:D-ribose-5-phosphate diphosphotransferase | H(+) + AMP + 5-phosphoribosyl diphosphate <=> ATP + D-ribose 5-phosphate | intracellular | 2.7.6.1 | LCABL_27500 or LCABL_31000 or MetaCyc_GCHL_2715_MONOMER or MetaCyc_GCHL_3063_MONOMER | -
D-Ribose 1,5-phosphomutase | alpha-D-ribose 1-phosphate(2-) <=> D-ribose 5-phosphate | intracellular | 5.4.2.2, 5.4.2.7 | LCABL_02750 or LCABL_25260 or LCABL_10630 or MetaCyc_GCHL_267_MONOMER or MetaCyc_GCHL_2495_MONOMER | -
ATP:D-ribose 5-phosphotransferase | H(+) + ADP + D-ribose 5-phosphate <=> ATP + beta-D-ribose | intracellular | 2.7.1.15 | LCABL_03260 | -
Sedoheptulose-7-phosphate:D-glyceraldehyde-3-phosphate glycolaldehyde transferase | sedoheptulose 7-phosphate(2-) + D-glyceraldehyde 3-phosphate <=> D-xylulose 5-phosphate(2-) + D-ribose 5-phosphate | intracellular | 2.2.1.1 | - | -
D-Fructose 6-phosphate:D-glyceraldehyde-3-phosphate glycolaldehyde transferase | D-xylulose 5-phosphate(2-) + D-erythrose 4-phosphate(2-) <=> D-glyceraldehyde 3-phosphate + beta-D-fructofuranose 6-phosphate(2-) | intracellular | 2.2.1.1 | - | -
sedoheptulose-7-phosphate:D-glyceraldehyde-3-phosphate glyceronetransferase | D-erythrose 4-phosphate(2-) + beta-D-fructofuranose 6-phosphate(2-) <=> sedoheptulose 7-phosphate(2-) + D-glyceraldehyde 3-phosphate | intracellular | 2.2.1.2 | MetaCyc_GCHL_2864_MONOMER | -
ATP:D-fructose-6-phosphate 1-phosphotransferase | H(+) + D-fructofuranose 1,6-bisphosphate(4-) + ADP <=> ATP + beta-D-fructofuranose 6-phosphate(2-) | intracellular | 2.7.1.11 | LCABL_15840 or LCABL_22100 or MetaCyc_GCHL_1561_MONOMER | -
D-Fructose-1,6-bisphosphate 1-phosphohydrolase | H2O + D-fructofuranose 1,6-bisphosphate(4-) <=> beta-D-fructofuranose 6-phosphate(2-) + phosphate | intracellular | 3.1.3.11 | LCABL_22100 or LCABL_15840 or MetaCyc_GCHL_2181_MONOMER | -
alpha-D-Glucose 6-phosphate ketol-isomerase | beta-D-fructofuranose 6-phosphate(2-) <=> alpha-D-glucose 6-phosphate(2-) | intracellular | 5.3.1.9 | LCABL_12870 or MetaCyc_GCHL_1267_MONOMER | -
D-arabino-hex-3-ulose-6-phosphate isomerase | beta-D-fructofuranose 6-phosphate(2-) <=> D-arabino-hex-3-ulose 6-phosphate(2-) | intracellular | 5.3.1.27 | LCABL_04200 or LCABL_04500 or MetaCyc_GCHL_408_MONOMER or MetaCyc_GCHL_438_MONOMER | -
D-arabino-hex-3-ulose-6-phosphate formaldehyde-lyase (D-ribulose-5-phosphate-forming) | D-ribulose 5-phosphate(2-) + formaldehyde <=> D-arabino-hex-3-ulose 6-phosphate(2-) | intracellular | 4.1.2.-, 4.1.2.43 | LCABL_04190 or LCABL_04490 or MetaCyc_GCHL_407_MONOMER or MetaCyc_GCHL_437_MONOMER | -
ADP:D-fructose-6-phosphate 1-phosphotransferase | H(+) + AMP + D-fructofuranose 1,6-bisphosphate(4-) <=> ADP + beta-D-fructofuranose 6-phosphate(2-) | intracellular | 2.7.1.146 | LCABL_15840 or LCABL_22100 | -
ATP:(R)-glycerate 2-phosphotransferase | H(+) + 2-phospho-D-glycerate + ADP <=> D-glycerate + ATP | intracellular | 2.7.1.165, 2.7.1.31 | - | -